# Metabolic pathways - Meriones unguiculatus (Mongolian gerbil) (part 5 of 15)
KEGG pathway mun01100
Organism: Meriones unguiculatus (Mongolian gerbil) (Eukaryotes > Animals > Mammals > Rodents)
Projected from a reference pathway through KEGG orthologs, so not all of it need apply to this organism.

## Glycosaminoglycan biosynthesis, linkage tetrasaccharide (module M00057, complete in this genome)
2. (Xyl)1 (Ser)1 <=> (Gal)1 (Xyl)1 (Ser)1. UDP-D-galactose + G00154 <=> UDP + G00155 (R05926, EC 2.4.1.133). Catalysed by xylosylprotein 4-beta-galactosyltransferase: B4galt7 (110562812).
3. (Gal)1 (Xyl)1 (Ser)1 <=> (Gal)2 (Xyl)1 (Ser)1. UDP-D-galactose + G00155 <=> UDP + G00156 (R05927, EC 2.4.1.134). Catalysed by galactosylxylosylprotein 3-beta-galactosyltransferase: B3galt6 (110560227).
4. (Gal)2 (Xyl)1 (Ser)1 <=> (Gal)2 (GlcA)1 (Xyl)1 (Ser)1. UDP-D-glucuronate + G00156 <=> UDP + G00157 (R05928, EC 2.4.1.135). Catalysed by galactosylgalactosylxylosylprotein 3-beta-glucuronosyltransferase 3: B3gat3 (110557462).

## Melatonin biosynthesis, animals, tryptophan => serotonin => melatonin (module M00037, complete in this genome)
1. L-Tryptophan <=> 5-Hydroxy-L-tryptophan. Tetrahydrobiopterin + L-Tryptophan + Oxygen <=> 5-Hydroxy-L-tryptophan + Dihydrobiopterin + H2O (R01814, EC 1.14.16.4). Catalysed by tryptophan 5-monooxygenase: Tph1 (110550489), Tph2 (110555372).
2. 5-Hydroxy-L-tryptophan <=> Serotonin. 5-Hydroxy-L-tryptophan <=> Serotonin + CO2 (R02701, EC 4.1.1.28). Catalysed by aromatic-L-amino-acid/L-tryptophan decarboxylase: Ddc.
3. Serotonin <=> N-Acetylserotonin. Acetyl-CoA + Serotonin <=> CoA + N-Acetylserotonin (R02911, EC 2.3.1.87). Catalysed by arylalkylamine N-acetyltransferase: Aanat (110542260).
4. N-Acetylserotonin <=> Melatonin. S-Adenosyl-L-methionine + N-Acetylserotonin <=> S-Adenosyl-L-homocysteine + Melatonin (R03130, EC 2.1.1.4). Catalysed by acetylserotonin O-methyltransferase: Asmt (110542401).

## Histidine degradation, histidine => N-formiminoglutamate => glutamate (module M00045, complete in this genome)
1. L-Histidine <=> Urocanate. L-Histidine <=> Urocanate + Ammonia (R01168, EC 4.3.1.3). Catalysed by histidine ammonia-lyase: Hal (110559834).
2. Urocanate <=> 4-Imidazolone-5-propanoate. 4-Imidazolone-5-propanoate <=> Urocanate + H2O (R02914, EC 4.2.1.49). Catalysed by urocanate hydratase: Uroc1 (110549853).
3. 4-Imidazolone-5-propanoate <=> N-Formimino-L-glutamate. 4-Imidazolone-5-propanoate + H2O <=> N-Formimino-L-glutamate (R02288, EC 3.5.2.7). Catalysed by imidazolonepropionase: Amdhd1 (110559841).
4. N-Formimino-L-glutamate <=> N-Formyl-L-glutamate. Reaction R02286. No gene is listed for this step.
5. N-Formyl-L-glutamate <=> L-Glutamate. Reaction R00525. No gene is listed for this step.
* Alternative to steps 4-5: N-Formimino-L-glutamate <=> L-Glutamate. 5-Formiminotetrahydrofolate + L-Glutamate <=> Tetrahydrofolate + N-Formimino-L-glutamate (R02287, EC 2.1.2.5). Catalysed by glutamate formiminotransferase / formiminotetrahydrofolate cyclodeaminase: Ftcd (110546362).

## Glycine cleavage system (module M00621, complete in this genome)
1. Glycine + Lipoylprotein <=> [Protein]-S8-aminomethyldihydrolipoyllysine + CO2 (R03425, EC 1.4.4.2). Catalysed by glycine cleavage system P protein (glycine dehydrogenase): Gldc (110554962).
2. [Protein]-S8-aminomethyldihydrolipoyllysine + Tetrahydrofolate <=> Dihydrolipoylprotein + 5,10-Methylenetetrahydrofolate + Ammonia (R04125, EC 2.1.2.10). Catalysed by glycine cleavage system T protein (aminomethyltransferase): Amt (110565187).
3. Dihydrolipoylprotein <=> Lipoylprotein. Dihydrolipoylprotein + NAD+ <=> Lipoylprotein + NADH + H+ (R03815, EC 1.8.1.4). Catalysed by dihydrolipoyl dehydrogenase: Dld.
4. From the substrate of step 2: Glycine + Tetrahydrofolate <=> Ammonia + 5,10-Methylenetetrahydrofolate. Glycine + Tetrahydrofolate + NAD+ <=> 5,10-Methylenetetrahydrofolate + Ammonia + CO2 + NADH + H+ (R01221, EC 1.4.1.27). Catalysed by glycine cleavage system P protein (glycine dehydrogenase): Gldc; dihydrolipoyl dehydrogenase: Dld; glycine cleavage system T protein (aminomethyltransferase): Amt; glycine cleavage system H protein: Gcsh (110549599).

## Galactose degradation, Leloir pathway, galactose => alpha-D-glucose-1P (module M00632, complete in this genome)
1. D-Galactose <=> alpha-D-Galactose (R10619, EC 5.1.3.3). Catalysed by aldose 1-epimerase: Galm (110547085).
2. alpha-D-Galactose <=> alpha-D-Galactose 1-phosphate. ATP + alpha-D-Galactose <=> ADP + alpha-D-Galactose 1-phosphate (R01092, EC 2.7.1.6). Catalysed by galactokinase: Galk1 (110547941).
3. alpha-D-Galactose 1-phosphate + UDP-glucose <=> UDP-alpha-D-galactose + D-Glucose 1-phosphate. UDP-glucose + alpha-D-Galactose 1-phosphate <=> D-Glucose 1-phosphate + UDP-alpha-D-galactose (R00955, EC 2.7.7.12). Catalysed by UDPglucose--hexose-1-phosphate uridylyltransferase: Galt (110547147).
4. UDP-alpha-D-galactose <=> UDP-glucose. UDP-glucose <=> UDP-alpha-D-galactose (R00291, EC 5.1.3.2). Catalysed by UDP-glucose 4-epimerase: Gale (110545425).

## Sulfoglycolipids biosynthesis, ceramide/1-alkyl-2-acylglycerol => sulfatide/seminolipid (module M00067, complete in this genome)
1. N-Acylsphingosine <=> Galactosylceramide. UDP-alpha-D-galactose + N-Acylsphingosine <=> UDP + Galactosylceramide (R01500, EC 2.4.1.47). Catalysed by ceramide galactosyltransferase: Ugt8 (110539856).
2. Galactosylceramide <=> Sulfatide. 3'-Phosphoadenylyl sulfate + Galactosylceramide <=> Adenosine 3',5'-bisphosphate + Sulfatide (R04017, EC 2.8.2.11). Catalysed by galactosylceramide sulfotransferase: Gal3st1 (110557859).
3. New starting compound: 1-Alkyl-2-acylglycerol <=> Galactosyl-1-alkyl-2-acylglycerol. 1-Alkyl-2-acylglycerol + UDP-alpha-D-galactose <=> Galactosyl-1-alkyl-2-acylglycerol + UDP (R10804, EC 2.4.1.47). Catalysed by ceramide galactosyltransferase: Ugt8.
4. Galactosyl-1-alkyl-2-acylglycerol <=> Seminolipid. 3'-Phosphoadenylyl sulfate + Galactosyl-1-alkyl-2-acylglycerol <=> Adenosine 3',5'-bisphosphate + Seminolipid (R10805, EC 2.8.2.11). Catalysed by galactosylceramide sulfotransferase: Gal3st1.

## Dermatan sulfate degradation (module M00076, complete in this genome)
1. Dermatan sulfate <=> (GalNAc)2 (GlcA)1 (LIdoA)1 (S)3. Reaction R07820. No gene is listed for this step.
2. (GalNAc)2 (GlcA)1 (LIdoA)1 (S)3 <=> (GalNAc)2 (GlcA)1 (LIdoA)1 (S)2. G13041 + H2O <=> G13042 + Sulfate (R07821, EC 3.1.6.13). Catalysed by iduronate 2-sulfatase: Ids.
3. (GalNAc)2 (GlcA)1 (LIdoA)1 (S)2 <=> (GalNAc)2 (GlcA)1 (S)2. G13042 + H2O <=> G12336 + L-Iduronic acid (R07822, EC 3.2.1.76). Catalysed by L-iduronidase: Idua.
4. (GalNAc)2 (GlcA)1 (S)2 <=> (GalNAc)2 (GlcA)1 (S)1. G12336 + H2O <=> G13043 + Sulfate (R07823, EC 3.1.6.12). Catalysed by arylsulfatase B: Arsb (110558794).
5. (GalNAc)2 (GlcA)1 (S)1 <=> DWA-2. G13043 + H2O <=> DWA-2 + N-Acetylgalactosamine (R07824, EC 3.2.1.35). Catalysed by hyaluronoglucosaminidase: Hyal4 (110549539), 110549540, 110549545, 110549546, 110549547, Hyal2 (110564648), Hyal3 (110564669).

## Fatty acid biosynthesis, initiation (module M00082, complete in this genome)
1. Acetyl-CoA <=> Malonyl-CoA. ATP + Acetyl-CoA + HCO3- <=> ADP + Orthophosphate + Malonyl-CoA (R00742, EC 6.4.1.2). Catalysed by acetyl-CoA carboxylase / biotin carboxylase 2: Acacb (110547269); acetyl-CoA carboxylase / biotin carboxylase 1: Acaca (110551118).
2. Malonyl-CoA <=> Malonyl-[acyl-carrier protein]. Malonyl-CoA + Acyl-carrier protein <=> CoA + Malonyl-[acyl-carrier protein] (R01626, EC 2.3.1.39, 2.3.1.85). Catalysed by [acyl-carrier-protein] S-malonyltransferase: Mcat (110552078); fatty acid synthase, animal type: Fasn.
3. From the substrate of step 1: Acetyl-CoA <=> Acetyl-[acyl-carrier protein]. Acetyl-CoA + Acyl-carrier protein <=> CoA + Acetyl-[acyl-carrier protein] (R01624, EC 2.3.1.85). Catalysed by fatty acid synthase, animal type: Fasn.
4. Acetyl-[acyl-carrier protein] + Malonyl-[acyl-carrier protein] <=> Acetoacetyl-[acp]. Reaction R04355 (Fasn, Oxsm), as in step 1 of module M00083.

## Triacylglycerol biosynthesis (module M00089, complete in this genome)
1. sn-Glycerol 3-phosphate <=> 1-Acyl-sn-glycerol 3-phosphate. sn-Glycerol 3-phosphate + Acyl-CoA <=> 1-Acyl-sn-glycerol 3-phosphate + CoA (R00851, EC 2.3.1.15). Catalysed by glycerol-3-phosphate O-acyltransferase 1/2: Gpam (110541674), Gpat2 (110560925); glycerol-3-phosphate O-acyltransferase 3/4: Gpat4 (110547329), Gpat3 (110560080).
2. 1-Acyl-sn-glycerol 3-phosphate <=> Phosphatidate. Phosphatidate + CoA <=> 1-Acyl-sn-glycerol 3-phosphate + Acyl-CoA (R02241, EC 2.3.1.51). Catalysed by lysophosphatidate acyltransferase: Agpat2 (110550853), Agpat1 (110565390); lysocardiolipin and lysophospholipid acyltransferase: Lclat1 (110553672); lysophospholipid acyltransferase 1/2: Mboat1 (110563093), Mboat2 (110564279); lysophosphatidic acid acyltransferase / lysophosphatidylinositol acyltransferase: Agpat4 (110554856), Agpat3 (110556089); lysophosphatidiate acyltransferase: Agpat5 (110559348).
3. Phosphatidate <=> 1,2-Diacyl-sn-glycerol. Phosphatidate + H2O <=> 1,2-Diacyl-sn-glycerol + Orthophosphate (R02239, EC 3.1.3.4). Catalysed by phospholipid phosphatase: Plpp2 (110551382), Plpp3 (110556364), Plpp1 (110558764); phosphatidate phosphatase LPIN: Lpin1 (110541588), Lpin3 (110552797), Lpin2 (110558713).
4. 1,2-Diacyl-sn-glycerol <=> Triacylglycerol. Triacylglycerol + CoA <=> 1,2-Diacyl-sn-glycerol + Acyl-CoA (R02251, EC 2.3.1.20). Catalysed by diacylglycerol O-acyltransferase 1: Dgat1 (110562264); diacylglycerol O-acyltransferase 2: Dgat2 (110566217).

## UDP-GlcNAc biosynthesis, eukaryotes, Fru-6P => UDP-GlcNAc (module M00892, complete in this genome)
1. D-Fructose 6-phosphate <=> D-Glucosamine 6-phosphate. L-Glutamine + D-Fructose 6-phosphate <=> L-Glutamate + D-Glucosamine 6-phosphate (R00768, EC 2.6.1.16). Catalysed by glutamine---fructose-6-phosphate transaminase (isomerizing): Gfpt2 (110557395), Gfpt1 (110563681).
2. D-Glucosamine 6-phosphate <=> N-Acetyl-D-glucosamine 6-phosphate. Acetyl-CoA + D-Glucosamine 6-phosphate <=> CoA + N-Acetyl-D-glucosamine 6-phosphate (R02058, EC 2.3.1.4). Catalysed by glucosamine-phosphate N-acetyltransferase: Gnpnat1 (110552210).
3. N-Acetyl-D-glucosamine 6-phosphate <=> N-Acetyl-alpha-D-glucosamine 1-phosphate (R08193, EC 5.4.2.3). Catalysed by phosphoacetylglucosamine mutase: Pgm3 (110550065).
4. N-Acetyl-alpha-D-glucosamine 1-phosphate <=> UDP-N-acetyl-alpha-D-glucosamine. UTP + N-Acetyl-alpha-D-glucosamine 1-phosphate <=> Diphosphate + UDP-N-acetyl-alpha-D-glucosamine (R00416, EC 2.7.7.23). Catalysed by UDP-N-acetylglucosamine/UDP-N-acetylgalactosamine diphosphorylase: Uap1 (110550627), Uap1l1 (110557016).

## Proline metabolism (module M00972, complete in this genome)
1. L-Ornithine <=> L-Glutamate 5-semialdehyde. L-Ornithine + 2-Oxoglutarate <=> L-Glutamate 5-semialdehyde + L-Glutamate (R00667, EC 2.6.1.13). Catalysed by ornithine--oxo-acid transaminase: Oat (110548357).
2. L-Glutamate 5-semialdehyde <=> (S)-1-Pyrroline-5-carboxylate. L-Glutamate 5-semialdehyde <=> (S)-1-Pyrroline-5-carboxylate + H2O (R03314). Non-enzymatic.
3. (S)-1-Pyrroline-5-carboxylate <=> L-Proline. L-Proline + NAD+ <=> (S)-1-Pyrroline-5-carboxylate + NADH + H+ (R01248, EC 1.5.1.2). Catalysed by pyrroline-5-carboxylate reductase: Pycr1 (110548800), Pycr2 (110559910), Pycr3 (110563147). Alternatively: L-Proline + NADP+ <=> (S)-1-Pyrroline-5-carboxylate + NADPH + H+ (R01251, EC 1.5.1.2). Catalysed by pyrroline-5-carboxylate reductase: Pycr1, Pycr2, Pycr3.
4. L-Proline <=> (S)-1-Pyrroline-5-carboxylate. L-Proline + Quinone <=> (S)-1-Pyrroline-5-carboxylate + Hydroquinone (R01253, EC 1.5.5.2). Catalysed by proline dehydrogenase: Prodh (110539352).

## GPI-anchor remodeling (module M00983, complete in this genome)
1. C22970 <=> C22971. C22970 + H2O <=> C22971 + Hexadecanoic acid (R13398, EC 3.-.-.-). Catalysed by GPI inositol-deacylase: Pgap1 (110559868).
2. C22971 <=> C22963. C22971 + H2O <=> C22963 + Ethanolamine phosphate (R13399, EC 3.1.-.-). Catalysed by ethanolamine phosphate phosphodiesterase: Mppe1 (110562439).
3. C22963 <=> C22964. C22963 + H2O <=> C22964 + Unsaturated fatty acid (R13394, EC 3.1.1.-). Catalysed by post-GPI attachment to proteins factor 3: Pgap3 (110562947).
4. C22964 <=> C22965. C22964 + Stearoyl-CoA <=> C22965 + CoA (R13396, EC 2.3.1.-). Catalysed by post-GPI attachment to proteins factor 2: Pgap2 (110557544).

## Serine biosynthesis, glycerate-3P => serine (module M00020, complete in this genome)
1. 3-Phospho-D-glycerate <=> 3-Phosphonooxypyruvate. 3-Phospho-D-glycerate + NAD+ <=> 3-Phosphonooxypyruvate + NADH + H+ (R01513, EC 1.1.1.95). Catalysed by D-3-phosphoglycerate dehydrogenase / 2-oxoglutarate reductase: Phgdh (110545917).
2. 3-Phosphonooxypyruvate <=> O-Phospho-L-serine. O-Phospho-L-serine + 2-Oxoglutarate <=> 3-Phosphonooxypyruvate + L-Glutamate (R04173, EC 2.6.1.52). Catalysed by phosphoserine aminotransferase: Psat1 (110562776).
3. O-Phospho-L-serine <=> L-Serine. O-Phospho-L-serine + H2O <=> L-Serine + Orthophosphate (R00582, EC 3.1.3.3). Catalysed by phosphoserine phosphatase: Psph (110561022).

## GABA (gamma-Aminobutyrate) shunt (module M00027, complete in this genome)
1. L-Glutamate <=> 4-Aminobutanoate. L-Glutamate <=> 4-Aminobutanoate + CO2 (R00261, EC 4.1.1.15). Catalysed by glutamate decarboxylase: Gad1 (110549838), Gad2 (110565931).
2. 4-Aminobutanoate <=> Succinate semialdehyde. 4-Aminobutanoate + 2-Oxoglutarate <=> Succinate semialdehyde + L-Glutamate (R01648, EC 2.6.1.19). Catalysed by 4-aminobutyrate aminotransferase / (S)-3-amino-2-methylpropionate transaminase: Abat (110553199).
3. Succinate semialdehyde <=> Succinate. Succinate semialdehyde + NAD+ + H2O <=> Succinate + NADH + H+ (R00713, EC 1.2.1.24). Catalysed by succinate-semialdehyde dehydrogenase: Aldh5a1 (110551066).

## C10-C20 isoprenoid biosynthesis, non-plant eukaryotes (module M00367, complete in this genome)
1. Dimethylallyl diphosphate + Isopentenyl diphosphate <=> Geranyl diphosphate. Dimethylallyl diphosphate + Isopentenyl diphosphate <=> Diphosphate + Geranyl diphosphate (R01658, EC 2.5.1.1). Catalysed by farnesyl diphosphate synthase: Fdps (110548993); geranylgeranyl diphosphate synthase, type III: Ggps1 (110558130).
2. Geranyl diphosphate + Isopentenyl diphosphate <=> trans,trans-Farnesyl diphosphate. Geranyl diphosphate + Isopentenyl diphosphate <=> Diphosphate + trans,trans-Farnesyl diphosphate (R02003, EC 2.5.1.10). Catalysed by farnesyl diphosphate synthase: Fdps; geranylgeranyl diphosphate synthase, type III: Ggps1.
3. trans,trans-Farnesyl diphosphate + Isopentenyl diphosphate <=> Geranylgeranyl diphosphate. trans,trans-Farnesyl diphosphate + Isopentenyl diphosphate <=> Diphosphate + Geranylgeranyl diphosphate (R02061, EC 2.5.1.29). Catalysed by geranylgeranyl diphosphate synthase, type III: Ggps1.

## Inositol phosphate metabolism, Ins(1,3,4)P3 => phytate (module M00132, complete in this genome)
1. 1D-myo-Inositol 1,3,4-trisphosphate <=> 1D-myo-Inositol 1,3,4,6-tetrakisphosphate. ATP + 1D-myo-Inositol 1,3,4-trisphosphate <=> ADP + 1D-myo-Inositol 1,3,4,6-tetrakisphosphate (R03429, EC 2.7.1.159). Catalysed by inositol-1,3,4-trisphosphate 5/6-kinase / inositol-tetrakisphosphate 1-kinase: Itpk1 (110541472).
2. 1D-myo-Inositol 1,3,4,6-tetrakisphosphate <=> 1D-myo-Inositol 1,3,4,5,6-pentakisphosphate. ATP + 1D-myo-Inositol 1,3,4,6-tetrakisphosphate <=> ADP + 1D-myo-Inositol 1,3,4,5,6-pentakisphosphate (R03478, EC 2.7.1.140). Catalysed by inositol-polyphosphate multikinase: Ipmk (110559937).
3. 1D-myo-Inositol 1,3,4,5,6-pentakisphosphate <=> Phytic acid. Phytic acid + ADP <=> 1D-myo-Inositol 1,3,4,5,6-pentakisphosphate + ATP (R05202, EC 2.7.1.158). Catalysed by inositol-pentakisphosphate 2-kinase: Ippk (110561710).

## Glycosaminoglycan biosynthesis, chondroitin sulfate backbone (module M00058, complete in this genome)
1. (Gal)2 (GlcA)1 (Xyl)1 (Ser)1 <=> (Gal)2 (GalNAc)1 (GlcA)1 (Xyl)1 (Ser)1. UDP-N-acetyl-D-galactosamine + G00157 <=> UDP + G00158 (R05929, EC 2.4.1.174). Catalysed by chondroitin sulfate N-acetylgalactosaminyltransferase 1/2: Csgalnact1 (110549131), Csgalnact2 (110558018).
2. (Gal)2 (GalNAc)1 (GlcA)1 (Xyl)1 (Ser)1 <=> (Gal)2 (GalNAc)1 (GlcA)2 (Xyl)1 (Ser)1. UDP-D-glucuronate + G00158 <=> UDP + G00159 (R05931, EC 2.4.1.226). Catalysed by chondroitin polymerizing factor: Chpf (110539449); chondroitin polymerizing factor 2: Chpf2 (110562863); chondroitin sulfate synthase: Chsy1 (110546447), Chsy3 (110546920).
3. (Gal)2 (GalNAc)1 (GlcA)2 (Xyl)1 (Ser)1 <=> (Gal)2 (GalNAc)2 (GlcA)2 (Xyl)1 (Ser)1. UDP-N-acetyl-D-galactosamine + G00159 <=> UDP + G00160 (R05932, EC 2.4.1.175). Catalysed by chondroitin polymerizing factor: Chpf; chondroitin sulfate synthase: Chsy1, Chsy3.

## Glycosaminoglycan biosynthesis, heparan sulfate backbone (module M00059, complete in this genome)
1. (Gal)2 (GlcA)1 (Xyl)1 (Ser)1 <=> (Gal)2 (GlcA)1 (GlcNAc)1 (Xyl)1 (Ser)1. UDP-N-acetyl-D-glucosamine + G00157 <=> UDP + G00162 (R05930, EC 2.4.1.223). Catalysed by alpha-1,4-N-acetylglucosaminyltransferase EXTL2: Extl2 (110551871); alpha-1,4-N-acetylglucosaminyltransferase EXTL3: Extl3 (110559132).
2. (Gal)2 (GlcA)1 (GlcNAc)1 (Xyl)1 (Ser)1 <=> (Gal)2 (GlcA)2 (GlcNAc)1 (Xyl)1 (Ser)1. UDP-D-glucuronate + G00162 <=> UDP + G00163 (R05935, EC 2.4.1.225). Catalysed by glucuronyl/N-acetylglucosaminyl transferase EXT1: Ext1 (110559447); glucuronyl/N-acetylglucosaminyl transferase EXT2: Ext2 (110540376).
3. (Gal)2 (GlcA)2 (GlcNAc)1 (Xyl)1 (Ser)1 <=> (Gal)2 (GlcA)2 (GlcNAc)2 (Xyl)1 (Ser)1. UDP-N-acetyl-D-glucosamine + G00163 <=> UDP + G00164 (R05936, EC 2.4.1.224). Catalysed by alpha-1,4-N-acetylglucosaminyltransferase EXTL1: Extl1 (110552198); alpha-1,4-N-acetylglucosaminyltransferase EXTL3: Extl3.

## Creatine pathway (module M00047, complete in this genome)
1. L-Arginine <=> Guanidinoacetate. L-Arginine + Glycine <=> L-Ornithine + Guanidinoacetate (R00565, EC 2.1.4.1). Catalysed by glycine amidinotransferase: Gatm (110553249).
2. Guanidinoacetate <=> Creatine. S-Adenosyl-L-methionine + Guanidinoacetate <=> S-Adenosyl-L-homocysteine + Creatine (R01883, EC 2.1.1.2). Catalysed by guanidinoacetate N-methyltransferase: Gamt (110551319).
3. Creatine <=> Phosphocreatine. ATP + Creatine <=> ADP + Phosphocreatine (R01881, EC 2.7.3.2). Catalysed by creatine kinase: Ckmt2 (110539559), Ckmt1b (110556226), Ckb (110560179); creatine kinase M-type: Ckm (110551487).
4. Phosphocreatine <=> Creatinine. Phosphocreatine <=> Creatinine + Orthophosphate (R07420). Non-enzymatic.

## Conjugated bile acid biosynthesis, cholate => taurocholate/glycocholate (module M00106, complete in this genome)
1. Cholic acid <=> Choloyl-CoA. ATP + Cholic acid + CoA <=> AMP + Diphosphate + Choloyl-CoA (R02794, EC 6.2.1.7). Catalysed by solute carrier family 27 (fatty acid transporter), member 5: Slc27a5 (110562939).
2. Choloyl-CoA <=> Taurocholate. Choloyl-CoA + Taurine <=> CoA + Taurocholate (R03720, EC 2.3.1.65). Catalysed by bile acid-CoA:amino acid N-acyltransferase: 110557337, 110557338.
3. From the product of step 1: Choloyl-CoA <=> Glycocholate. Choloyl-CoA + Glycine <=> CoA + Glycocholate (R03718, EC 2.3.1.65). Catalysed by bile acid-CoA:amino acid N-acyltransferase: 110557337, 110557338.

## Proline biosynthesis, glutamate => proline (module M00015, complete in this genome)
1. L-Glutamate <=> L-Glutamyl 5-phosphate. ATP + L-Glutamate <=> ADP + L-Glutamyl 5-phosphate (R00239, EC 2.7.2.11). Catalysed by delta-1-pyrroline-5-carboxylate synthetase: Aldh18a1 (110546305).
2. L-Glutamyl 5-phosphate <=> L-Glutamate 5-semialdehyde. L-Glutamate 5-semialdehyde + Orthophosphate + NADP+ <=> L-Glutamyl 5-phosphate + NADPH + H+ (R03313, EC 1.2.1.41). Catalysed by delta-1-pyrroline-5-carboxylate synthetase: Aldh18a1.
3. L-Glutamate 5-semialdehyde <=> (S)-1-Pyrroline-5-carboxylate. L-Glutamate 5-semialdehyde <=> (S)-1-Pyrroline-5-carboxylate + H2O (R03314). Non-enzymatic.
4. (S)-1-Pyrroline-5-carboxylate <=> L-Proline. Reaction R01251 (Pycr1, Pycr2, Pycr3), as in step 3 of module M00972.

## Acylglycerol degradation (module M00098, complete in this genome)
1. Triacylglycerol <=> 1,2-Diacyl-sn-glycerol. Triacylglycerol + H2O <=> 1,2-Diacyl-sn-glycerol + Fatty acid (R02250, EC 3.1.1.3). Catalysed by bile salt-stimulated lipase: Cel (110539394); patatin-like phospholipase domain-containing protein 3: Pnpla3 (110545027); pancreatic triacylglycerol lipase: 110549815; pancreatic lipase-related protein 1: 110549813; pancreatic lipase-related protein 2: 110549814; gastric triacylglycerol lipase: 110559536; patatin-like phospholipase domain-containing protein 2: Pnpla2 (110553920); hepatic triacylglycerol lipase: Lipc (110561142); endothelial lipase: Lipg (110563900).
2. 1,2-Diacyl-sn-glycerol <=> 1-Acylglycerol. 1,2-Diacyl-sn-glycerol + H2O <=> 1-Acylglycerol + Fatty acid (R02687, EC 3.1.1.3). Catalysed by bile salt-stimulated lipase: Cel; patatin-like phospholipase domain-containing protein 3: Pnpla3; pancreatic triacylglycerol lipase: 110549815; pancreatic lipase-related protein 1: 110549813; pancreatic lipase-related protein 2: 110549814; gastric triacylglycerol lipase: 110559536; patatin-like phospholipase domain-containing protein 2: Pnpla2; hepatic triacylglycerol lipase: Lipc; endothelial lipase: Lipg.
3. 1-Acylglycerol <=> Glycerol. 1-Acylglycerol + H2O <=> Glycerol + Fatty acid (R01351, EC 3.1.1.23). Catalysed by acylglycerol lipase: Mgll (110554297); abhydrolase domain-containing protein 16A: Abhd16a (110560122).

## Propanoyl-CoA metabolism, propanoyl-CoA => succinyl-CoA (module M00741, complete in this genome)
1. Propanoyl-CoA <=> (S)-Methylmalonyl-CoA. ATP + Propanoyl-CoA + HCO3- <=> ADP + Orthophosphate + (S)-Methylmalonyl-CoA (R01859, EC 6.4.1.3). Catalysed by propionyl-CoA carboxylase alpha subunit: Pcca (110552844); propionyl-CoA carboxylase beta subunit: Pccb (110565799).
2. (S)-Methylmalonyl-CoA <=> (R)-Methylmalonyl-CoA. (R)-Methylmalonyl-CoA <=> (S)-Methylmalonyl-CoA (R02765, EC 5.1.99.1). Catalysed by methylmalonyl-CoA/ethylmalonyl-CoA epimerase: Mcee (110563012).
3. (R)-Methylmalonyl-CoA <=> Succinyl-CoA (R00833, EC 5.4.99.2). Catalysed by methylmalonyl-CoA mutase: Mmut (110562311).

## Betaine biosynthesis, choline => betaine (module M00555, complete in this genome)
1. Choline <=> Betaine aldehyde. Choline + Acceptor <=> Betaine aldehyde + Reduced acceptor (R01025, EC 1.1.99.1). Catalysed by choline dehydrogenase: Chdh (110547561).
2. Betaine aldehyde <=> Betaine. Betaine aldehyde + NAD+ + H2O <=> Betaine + NADH + 2 H+ (R02565, EC 1.2.1.8). Catalysed by aldehyde dehydrogenase family 7 member A1: Aldh7a1. Alternatively: Betaine aldehyde + NADP+ + H2O <=> Betaine + NADPH + 2 H+ (R02566, EC 1.2.1.8). Catalysed by aldehyde dehydrogenase family 7 member A1: Aldh7a1.

## Glycosphingolipid biosynthesis, ganglio series, LacCer => GT3 (module M00069, complete in this genome)
1. Lactosylceramide <=> GM3. CMP-N-acetylneuraminate + Lactosylceramide <=> CMP + GM3 (R05937, EC 2.4.3.9). Catalysed by lactosylceramide alpha-2,3-sialyltransferase (sialyltransferase 9): St3gal5 (110558892).
2. GM3 <=> GD3. CMP-N-acetylneuraminate + GM3 <=> CMP + GD3 (R05940, EC 2.4.3.8). Catalysed by alpha-N-acetylneuraminate alpha-2,8-sialyltransferase (sialyltransferase 8A): St8sia1 (110560539).
3. GD3 <=> GT3. CMP-N-acetylneuraminate + GD3 <=> CMP + GT3 (R05947, EC 2.4.3.8). Catalysed by alpha-N-acetyl-neuraminate alpha-2,8-sialyltransferase (sialyltransferase 8E): St8sia5 (110564808); alpha-N-acetylneuraminate alpha-2,8-sialyltransferase (sialyltransferase 8A): St8sia1.

## Phosphatidylcholine (PC) biosynthesis, choline => PC (module M00090, complete in this genome)
1. Choline <=> Choline phosphate. ATP + Choline <=> ADP + Choline phosphate (R01021, EC 2.7.1.32). Catalysed by choline/ethanolamine kinase: Chka (110547103), Chkb (110549671).
2. Choline phosphate <=> CDP-choline. CTP + Choline phosphate <=> Diphosphate + CDP-choline (R01890, EC 2.7.7.15). Catalysed by choline-phosphate cytidylyltransferase: Pcyt1a (110547656), Pcyt1b (110564185).
3. CDP-choline <=> Phosphatidylcholine. CDP-choline + 1,2-Diacyl-sn-glycerol <=> CMP + Phosphatidylcholine (R01321, EC 2.7.8.2). Catalysed by diacylglycerol cholinephosphotransferase: Chpt1 (110550296); choline/ethanolamine phosphotransferase: Cept1 (110550756).

## Phosphatidylcholine (PC) biosynthesis, PE => PC (module M00091, complete in this genome)
1. Phosphatidylethanolamine <=> Phosphatidyl-N-methylethanolamine. S-Adenosyl-L-methionine + Phosphatidylethanolamine <=> S-Adenosyl-L-homocysteine + Phosphatidyl-N-methylethanolamine (R02056, EC 2.1.1.17). Catalysed by phosphatidylethanolamine/phosphatidyl-N-methylethanolamine N-methyltransferase: Pemt (110550005).
2. Phosphatidyl-N-methylethanolamine <=> Phosphatidyl-N-dimethylethanolamine. S-Adenosyl-L-methionine + Phosphatidyl-N-methylethanolamine <=> S-Adenosyl-L-homocysteine + Phosphatidyl-N-dimethylethanolamine (R03424, EC 2.1.1.71). Catalysed by phosphatidylethanolamine/phosphatidyl-N-methylethanolamine N-methyltransferase: Pemt.
3. Phosphatidyl-N-dimethylethanolamine <=> Phosphatidylcholine. S-Adenosyl-L-methionine + Phosphatidyl-N-dimethylethanolamine <=> S-Adenosyl-L-homocysteine + Phosphatidylcholine (R01320, EC 2.1.1.71). Catalysed by phosphatidylethanolamine/phosphatidyl-N-methylethanolamine N-methyltransferase: Pemt.

## Phosphatidylethanolamine (PE) biosynthesis, ethanolamine => PE (module M00092, complete in this genome)
1. Ethanolamine <=> Ethanolamine phosphate. ATP + Ethanolamine <=> ADP + Ethanolamine phosphate (R01468, EC 2.7.1.82). Catalysed by ethanolamine kinase: Etnk2 (110546734), Etnk1 (110559107); choline/ethanolamine kinase: Chka, Chkb.
2. Ethanolamine phosphate <=> CDP-ethanolamine. CTP + Ethanolamine phosphate <=> Diphosphate + CDP-ethanolamine (R02038, EC 2.7.7.14). Catalysed by ethanolamine-phosphate cytidylyltransferase: Pcyt2 (110548827).
3. CDP-ethanolamine <=> Phosphatidylethanolamine. CDP-ethanolamine + 1,2-Diacyl-sn-glycerol <=> CMP + Phosphatidylethanolamine (R02057, EC 2.7.8.1). Catalysed by ethanolaminephosphotransferase: Selenoi (110547708); choline/ethanolamine phosphotransferase: Cept1.

## Glycogen biosynthesis, glucose-1P => glycogen/starch (module M00854, complete in this genome)
1. D-Glucose 1-phosphate <=> UDP-glucose. Reaction R00289 (Ugp2), as in step 1 of module M00129.
2. UDP-glucose <=> Amylose. UDP-glucose + Amylose <=> UDP + Amylose (R00292, EC 2.4.1.11). Catalysed by glycogen synthase: Gys1 (110560640), Gys2 (110562176); glycogenin: Gyg1 (110563020).
3. From the substrate of step 1: D-Glucose 1-phosphate <=> ADP-glucose. Reaction R00948. No gene is listed for this step.
4. ADP-glucose <=> Amylose. Reaction R02421. No gene is listed for this step.
5. Amylose <=> Starch (R02110, EC 2.4.1.18). Catalysed by 1,4-alpha-glucan branching enzyme: Gbe1 (110566910).

## Lipoic acid biosynthesis, animals and bacteria, octanoyl-ACP => dihydrolipoyl-H => dihydrolipoyl-E2 (module M00883, complete in this genome)
1. Octanoyl-[acp] <=> [Glycine cleavage system H]-N6-octanoyl-L-lysine. Octanoyl-[acp] + Glycine cleavage system H <=> [Glycine cleavage system H]-N6-octanoyl-L-lysine + Acyl-carrier protein (R12428, EC 2.3.1.181). Catalysed by lipoyl(octanoyl) transferase 2: Lipt2 (110563567).
2. [Glycine cleavage system H]-N6-octanoyl-L-lysine <=> Dihydrolipoylprotein. [Glycine cleavage system H]-N6-octanoyl-L-lysine + [Fe-S] cluster scaffold protein carrying a [4Fe-4S]2+ cluster + 2 S-Adenosyl-L-methionine + 2 Reduced [2Fe-2S] ferredoxin + 8 H+ <=> Dihydrolipoylprotein + [Fe-S] cluster scaffold protein + 2 Hydrogen sulfide + 4 Fe2+ + 2 L-Methionine + 2 5'-Deoxyadenosine + 2 Oxidized [2Fe-2S] ferredoxin (R12424, EC 2.8.1.8). Catalysed by lipoyl synthase: Lias (110550661).
3. Dihydrolipoylprotein <=> Enzyme N6-(dihydrolipoyl)lysine. Dihydrolipoylprotein + Lipoyl-carrier protein E2 <=> Glycine cleavage system H + Enzyme N6-(dihydrolipoyl)lysine (R12432, EC 2.3.1.204). Catalysed by lipoyltransferase 1: Lipt1 (110548052).

## Betaine metabolism, animals, betaine => glycine (module M00974, complete in this genome)
1. Betaine <=> N,N-Dimethylglycine. Betaine + L-Homocysteine <=> N,N-Dimethylglycine + L-Methionine (R02821, EC 2.1.1.5). Catalysed by betaine-homocysteine S-methyltransferase: 110539650.
2. N,N-Dimethylglycine <=> Sarcosine. N,N-Dimethylglycine + Tetrahydrofolate + Electron-transferring flavoprotein <=> Sarcosine + 5,10-Methylenetetrahydrofolate + Reduced electron-transferring flavoprotein (R01565, EC 1.5.8.4). Catalysed by dimethylglycine dehydrogenase: Dmgdh (110539648).
3. Sarcosine <=> Glycine. Sarcosine + Tetrahydrofolate + Electron-transferring flavoprotein <=> Glycine + 5,10-Methylenetetrahydrofolate + Reduced electron-transferring flavoprotein (R00611, EC 1.5.8.3). Catalysed by sarcosine dehydrogenase: Sardh (110557507).

## GDP-Man biosynthesis, Man => GDP-Man (module M01015, complete in this genome)
1. D-Mannose <=> D-Mannose 6-phosphate. ATP + D-Mannose <=> ADP + D-Mannose 6-phosphate (R01326, EC 2.7.1.1). Catalysed by hexokinase: Hk3, Hk2, Hk1, Hkdc1.
2. D-Mannose 6-phosphate <=> D-Mannose 1-phosphate (R01818, EC 5.4.2.8). Catalysed by phosphomannomutase: Pmm2 (110553195), Pmm1 (110554123).
3. D-Mannose 1-phosphate <=> GDP-mannose. GTP + D-Mannose 1-phosphate <=> Diphosphate + GDP-mannose (R00885, EC 2.7.7.13). Catalysed by mannose-1-phosphate guanylyltransferase: Gmppa (110539401), Gmppb (110565045).

## GABA biosynthesis, eukaryotes, putrescine => GABA (module M00135, complete in this genome)
1. Putrescine <=> N-Acetylputrescine. Reaction R01156. No gene is listed for this step.
2. N-Acetylputrescine <=> N4-Acetylaminobutanal. N-Acetylputrescine + H2O + Oxygen <=> N4-Acetylaminobutanal + Ammonia + Hydrogen peroxide (R04025, EC 1.4.3.4). Catalysed by monoamine oxidase: Maoa (110540491), Maob (110541536).
3. N4-Acetylaminobutanal <=> 4-Acetamidobutanoate. N4-Acetylaminobutanal + NAD+ + H2O <=> 4-Acetamidobutanoate + NADH + H+ (R05050, EC 1.2.1.3). Catalysed by aldehyde dehydrogenase (NAD+): Aldh3a2 (110539487), Aldh2 (110546375), Aldh16a1 (110546815), Aldh1b1 (110555001); aldehyde dehydrogenase family 9 member A1: Aldh9a1 (110551797); aldehyde dehydrogenase family 7 member A1: Aldh7a1.
